One subsystem of Oscillatoria-nigro-viridis (paromita98/RECONSTRUCTION-OF-GENOME-SCALE-METABOLIC-MODEL), a genome-scale metabolic model of an organism or community that the file does not name: 4 reactions and 2 genes.

1. NADH:monodehydroascorbate oxidoreductase, EC 1.6.5.4
   3 H+ + NADH + 2 Ascorbate radical => NAD + 2 L-Ascorbate  (cytosol)
   Genes: NC_019729_1_1164021_1166006
   MetaNetX MNXR106385

2. L-Ascorbate:hydrogen-peroxide oxidoreductase, EC 1.11.1.11
   H2O2 + L-Ascorbate => 2 H2O + Dehydroascorbate  (cytosol)
   MetaNetX MNXR106622

3. Glutathione:dehydroascorbate oxidoreductase, EC 1.8.5.1
   Oxidized glutathione + L-Ascorbate => 2 GSH + Dehydroascorbate  (cytosol)
   Genes: NC_019729_1_1724590_1723721
   MetaNetX MNXR100442

4. rxn02280, EC 1.11.1.11
   2 H+ + 2 Ascorbate radical => L-Ascorbate + Dehydroascorbate  (cytosol)
   MetaNetX MNXR108008

Subsystem: ascorbate recycling (cytosolic)